One subsystem of 370_genome (pavan-kumar-s/community_modelling), a genome-scale metabolic model of an organism or community that the file does not name: 21 reactions and 7 genes.

reaction | equation | compartment | EC | gene rule | PMID
D-Ribose 1,5-phosphomutase | Ribose 1-phosphate <=> ribose-5-phosphate | cytosol | 5.4.2.2, 2.7.5.1 | NODE_2_401606_403270 | -
ATP:beta-D-glucose 6-phosphotransferase | beta-D-Glucose + ATP => H+ + ADP + beta-D-Glucose 6-phosphate | cytosol | 2.7.1.1, 2.7.1.2 | NODE_2_327151_326216 | -
alpha-D-glucose 1,6-phosphomutase | Glucose-1-phosphate <=> beta-D-Glucose 6-phosphate | cytosol | 5.4.2.2, 2.7.5.1 | NODE_2_401606_403270 | -
alpha-D-Hexose 1-phosphate 1,6-phosphomutase | alpha-D-Hexose 1-phosphate <=> alpha-D-Hexose 6-phosphate | cytosol | 5.4.2.2, 2.7.5.1 | NODE_2_401606_403270 | -
1,4-alpha-D-Glucan:orthophosphate alpha-D-glucosyltransferase | Phosphate + Starch => Glucose-1-phosphate + Amylose | cytosol | 2.4.1.1 | NODE_3_404480_402066 | -
alpha-D-Glucose 1-phosphate 1,6-phosphomutase | Glucose-1-phosphate <=> D-glucose-6-phosphate | cytosol | 5.4.2.2, 2.7.5.1 | NODE_2_401606_403270 | -
glycogen phosphorylase | Phosphate + branching glycogen <=> Glucose-1-phosphate + glycogen(n-1)branch | cytosol | 2.4.1.1 | NODE_3_404480_402066 | -
Amylomaltase (maltotriose) | Maltose + Amylotriose <=> D-Glucose + Maltotetraose | cytosol | 3.2.1.33, 2.4.1.25, 2.4.1.3 | NODE_1_362864_364996 or NODE_2_451852_453762 or NODE_2_457598_455619 or NODE_3_307050_309083 | -
ATP:D-glucose 6-phosphotransferase | D-Glucose + ATP => H+ + ADP + D-glucose-6-phosphate | cytosol | 2.7.1.1, 2.7.1.2 | NODE_2_327151_326216 | -
Amylomaltase (maltotetraose) | Maltose + Maltotetraose <=> D-Glucose + Maltopentaose | cytosol | 3.2.1.33, 2.4.1.25, 2.4.1.3 | NODE_1_362864_364996 or NODE_2_451852_453762 or NODE_2_457598_455619 or NODE_3_307050_309083 | -
Amylomaltase (maltopentaose) | Maltose + Maltopentaose <=> D-Glucose + Maltohexaose | cytosol | 3.2.1.33, 2.4.1.25, 2.4.1.3 | NODE_1_362864_364996 or NODE_2_451852_453762 or NODE_2_457598_455619 or NODE_3_307050_309083 | -
Amylomaltase (maltohexaose) | Maltose + Maltohexaose <=> D-Glucose + Maltoheptaose | cytosol | 3.2.1.33, 2.4.1.25, 2.4.1.3 | NODE_1_362864_364996 or NODE_2_451852_453762 or NODE_2_457598_455619 or NODE_3_307050_309083 | -
D-Ribose 1,5-phosphomutase | Ribose 1-phosphate <=> alpha-D-Ribose 5-phosphate | cytosol | 5.4.2.2, 2.7.5.1 | NODE_2_401606_403270 | -
ATP:alpha-D-glucose 6-phosphotransferase | ATP + ALPHA-D-GLUCOSE => H+ + ADP + 6-O-phosphonato-alpha-D-glucopyranose | cytosol | 2.7.1.1, 2.7.1.2 | NODE_2_327151_326216 | -
R06185 | Phosphate + Dextrin => Glucose-1-phosphate + Amylose | cytosol | 2.4.1.1 | NODE_3_404480_402066 | -
gamma-amylase (exo, acting on n=27 starch) | 26 H2O + starch (n=27, 3xalpha1-6, 23xalpha1-4)-e0 => 27 D-Glucose | extracellular space | 3.2.1.3 | - | -
gamma-amylase (exo, acting on maltotridecaose) | 12 H2O + Maltotridecaose-e0 => 13 D-Glucose | extracellular space | 3.2.1.3 | - | -
gamma-amylase (exo, acting on Maltoundecaose) | 10 H2O + Maltoundecaose-e0 => 11 D-Glucose | extracellular space | 3.2.1.3 | - | -
gamma-amylase (exo, acting on Maltooctaose) | 7 H2O + Maltooctaose-e0 => 8 D-Glucose | extracellular space | 3.2.1.3 | - | -
gamma-amylase (exo, acting on Maltohexaose) | 5 H2O + Maltohexaose-e0 => 6 D-Glucose | extracellular space | 3.2.1.3 | - | -
gamma-amylase (exo, acting on n=19 starch) | 18 H2O + starch (n=19, 3xalpha1-6, 15xalpha1-4)-e0 => 19 D-Glucose | extracellular space | 3.2.1.3 | - | -

Genes: NODE_2_327151_326216, NODE_2_401606_403270, NODE_3_404480_402066, NODE_1_362864_364996, NODE_2_451852_453762, NODE_2_457598_455619, NODE_3_307050_309083

Subsystem: glycogen degradation II